Lahtvee2016 - Automatically generated model for S. cerevisiae - osmo600_3 (BioModels MODEL1511100017), a genome-scale metabolic model of Saccharomyces cerevisiae: subsystems with one or two reactions

Aminosugars metabolism
1. (DL)-glycerol-3-phosphatase 2, EC 3.1.3.-
   sn-glycerol 3-phosphate + H2O => glycerol + phosphate  (cytosol)

Arginine and Proline Metabolism
1. N-acteylglutamate synthase, mitochondrial
   acetyl-CoA + L-glutamate <=> CoA + N-acetyl-L-glutamate  (mitochondria)

Asparagine metabolism
1. L-asparaginase 1, EC 3.5.1.1
   L-asparagine + H2O => L-aspartate + NH3  (cytosol)

BI
1. Glucose-6-phosphate 1-dehydrogenase, EC 1.1.1.49
   NADP(+) + alpha-D-glucose 6-phosphate <=> NADPH + 6-O-phosphono-D-glucono-1,5-lactone  (cytosol)

Citric Acid Cycle
1. oxoglutarate dehydrogenase (lipoamide)
   2-oxoglutarate + lipoamide <=> S-succinyldihydrolipoamide + CO2  (mitochondria)
2. oxoglutarate dehydrogenase (dihydrolipoamide S-succinyltransferase)
   S-succinyldihydrolipoamide + CoA <=> succinyl-CoA + dihydrolipoamide  (mitochondria)

Galactose metabolism
1. alpha-glucosidase, EC 3.2.1.20
   maltose + H2O => 2 alpha-D-glucose  (cytosol)
2. UTP--glucose-1-phosphate uridylyltransferase, EC 2.7.7.9
   D-glucose 1-phosphate + UTP <=> UDP-glucose + diphosphate  (cytosol)

Glutathione metabolism
1. Glutathione reductase, EC 1.8.1.7
   oxidized glutathione + NADPH => 2 glutathione + NADP(+)  (cytosol)
2. Glutathione peroxidase 1, EC 1.11.1.9
   2 glutathione + hydrogen peroxide <=> oxidized glutathione + 2 H2O  (cytosol)

Glycerolipid Metabolism
1. Glycerol dehydrogenase (NADP-dependent)
   NADP(+) + glycerol => NADPH + glycerone  (cytosol)

Glycogen metabolism
1. Glycogen [starch] synthase isoform 1, EC 2.4.1.11
   UDP-glucose => UDP + glycogen  (cytosol)
2. 1,4-alpha-glucan-branching enzyme, EC 2.4.1.18
   phosphate + glycogen => D-glucose 1-phosphate  (cytosol)

Glycoprotein metabolism
1. Dolichol-phosphate mannosyltransferase, EC 2.4.1.83
   GDP-mannose + dolichyl phosphate => GDP + dolichyl phosphate D-mannose  (cytosol)
2. Dolichyl-phosphate-mannose--protein mannosyltransferase 1, EC 2.4.1.109
   dolichyl phosphate D-mannose => dolichyl phosphate + mannan  (cytosol)

Metabolism of other sugars
1. Invertase 2, EC 3.2.1.26
   sucrose [extracellular] + H2O [cytosol] => alpha-D-glucose [extracellular] + D-fructose [extracellular]
2. Xylulose kinase, EC 2.7.1.17
   ATP + D-xylulose => ADP + D-xylulose 5-phosphate  (cytosol)

Methane metabolism
1. Formate dehydrogenase 1, EC 1.2.1.2
   NAD(+) + formate => NADH + CO2  (cytosol)

Methionine Metabolism
1. metb1
   L-cysteine + O-acetyl-L-homoserine <=> acetate + L-cystathionine  (cytosol)

Mitochondrial type II fatty acid synthase
1. Malonyl CoA-acyl carrier protein transacylase, mitochondrial, EC 2.3.1.39
   malonyl-CoA + acyl-carrier protein <=> CoA + malonyl-[acp]  (mitochondria)

Nicotinic acid synthesis from TRP
1. NADH kinase POS5, mitochondrial, EC 2.7.1.86
   ATP + NAD(+) => ADP + NADP(+)  (mitochondria)
2. NADP phosphatase, EC 3.1.2.-
   NADP(+) + H2O => NAD(+) + phosphate  (mitochondria)

Other Amino Acid Metabolism
1. glutathione peridoxase
   2 reduced glutathione + hydrogen peroxide => oxidized glutathione + 2 H2O  (cytosol)

Phospholipid Metabolism
1. 5-diphosphoinositol-1,2,3,4,6-pentakisphosphate synthase
   ATP + myo-inositol hexakisphosphate => ADP + 5-diphosphoinositol pentakisphosphate  (cytosol)
2. 5-diphosphoinositol-1,2,3,4,6-pentakisphosphate diphosphohydrolase
   5-diphosphoinositol pentakisphosphate + H2O => myo-inositol hexakisphosphate + phosphate  (cytosol)

Purine and Pyrimidine Biosynthesis
1. Ap4A hydrolase
   P1,P4-bis(5'-adenosyl) tetraphosphate + H2O <=> 2 ADP  (cytosol)

Pyridoxine (vitamin B6) metabolism
1. Pyridoxine kinase, EC 2.7.1.35
   ATP + pyridoxamine => ADP + pyridoxamine 5'-phosphate  (cytosol)
2. Hypothetical enzyme, EC 3.1.3.-
   pyridoxamine 5'-phosphate + H2O => pyridoxamine + phosphate  (cytosol)

Starch and sucrose metabolism
1. 1,3-beta-D-glucan-UDP glucosyltransferase, EC 2.4.1.34
   UDP-glucose => UDP + 1,3-beta-D-glucan  (cytosol)
2. Glucan 1,3-beta-glucosidase, EC 3.2.1.58
   H2O + 1,3-beta-D-glucan => alpha-D-glucose  (cytosol)

Transport, Mitochondrial
1. GTP/GDP translocase, mitochondrial (electroneutral)
   GDP [mitochondria] + GTP [cytosol] + H(+) [cytosol] => GDP [cytosol] + GTP [mitochondria] + H(+) [mitochondria]
2. AKG transporter, mitochonrial
   2-oxoglutarate [cytosol] + citrate [mitochondria] <=> 2-oxoglutarate [mitochondria] + citrate [cytosol]

Tyrosine, Tryptophan, and Phenylalanine Metabolism
1. N-Formyl-L-kynurenine amidohydrolase
   L-formylkynurenine + H2O <=> L-kynurenine + formate  (cytosol)

Xylose Metabolism
1. xylitol dehydrogenase (D-xyulose-forming)
   NAD(+) + xylitol => NADH + D-xylulose  (cytosol)

Pantothenate and CoA biosynthesis
1. phosphopantothenoylcysteine synthetase
   L-cysteine + CTP + (R)-4'-phosphopantothenate => CMP + diphosphate + N-((R)-4'-phosphopantothenoyl)-L-cysteine  (cytosol)